# Oxidative phosphorylation - Cutibacterium acnes SK137
KEGG pathway pak00190
Organism: Cutibacterium acnes SK137 (Prokaryotes > Bacteria > Actinomycetota > Cutibacterium)
Projected from a reference pathway through KEGG orthologs, so not all of it need apply to this organism.
Class: Metabolism > Energy metabolism

Reactions:
Succinate + Quinone => Fumarate + Hydroquinone. Quinone + Succinate <=> Hydroquinone + Fumarate (R02164, EC 1.3.5.1). Catalysed by succinate dehydrogenase flavoprotein subunit: sdhA (HMPREF0675_4008), sdhA (HMPREF0675_4491); succinate dehydrogenase iron-sulfur subunit: HMPREF0675_4009, HMPREF0675_4490; succinate dehydrogenase cytochrome b subunit: sdhC (HMPREF0675_4007), sdhC (HMPREF0675_4492).
Ubiquinone + NADH + H+ => Ubiquinol + NAD+. Ubiquinone + NADH + H+ + 4 H+ <=> Ubiquinol + NAD+ + 4 H+ (R11945, EC 7.1.1.2). Catalysed by NADH-quinone oxidoreductase subunit A: HMPREF0675_4993; NADH-quinone oxidoreductase subunit B: HMPREF0675_4992, HMPREF0675_4959; NADH-quinone oxidoreductase subunit C: nuoC (HMPREF0675_4991), HMPREF0675_4958; NADH-quinone oxidoreductase subunit D: HMPREF0675_3322, nuoD (HMPREF0675_4990); NADH-quinone oxidoreductase subunit E: HMPREF0675_4989; NADH-quinone oxidoreductase subunit F: nuoF (HMPREF0675_4988); NADH-quinone oxidoreductase subunit G: nuoG (HMPREF0675_4987); NADH-quinone oxidoreductase subunit H: HMPREF0675_4986; NADH-quinone oxidoreductase subunit I: HMPREF0675_4985, HMPREF0675_4957; NADH-quinone oxidoreductase subunit J: HMPREF0675_4984; NADH-quinone oxidoreductase subunit K: HMPREF0675_4983; NADH-quinone oxidoreductase subunit L: HMPREF0675_4982; NADH-quinone oxidoreductase subunit M: HMPREF0675_4981; NADH-quinone oxidoreductase subunit N: HMPREF0675_4980.

Other genes on the map:
HMPREF0675_3166: pyridine nucleotide-disulfide oxidoreductase [K03885; EC 1.6.5.9]
HMPREF0675_3780: rieske [2Fe-2S] domain protein [K03890; EC 7.1.1.8]
HMPREF0675_3779: cytochrome b/b6 family protein [K03891; EC 7.1.1.8]
HMPREF0675_3781: cytochrome C [K03889; EC 7.1.1.8]
cyoE (HMPREF0675_4628): protoheme IX farnesyltransferase [K02257; EC 2.5.1.141]
HMPREF0675_3772: hypothetical protein [K27109; EC 7.1.1.9]
HMPREF0675_3782: cytochrome c oxidase, subunit III [K02276; EC 7.1.1.9]
ctaD (HMPREF0675_3771): cytochrome c oxidase, subunit 1 [K02274; EC 7.1.1.9]
coxB (HMPREF0675_3770): cytochrome c oxidase, subunit II [K02275; EC 7.1.1.9]
HMPREF0675_4626: cytochrome oxidase assembly protein [K02259; EC 1.17.99.9]
HMPREF0675_3716: hypothetical protein [K02259; EC 1.17.99.9]
HMPREF0675_3216: bacterial cytochrome ubiquinol oxidase [K00425; EC 7.1.1.7]
cydB (HMPREF0675_3215): cytochrome d ubiquinol oxidase, subunit II [K00426; EC 7.1.1.7]
atpA (HMPREF0675_4305): ATP synthase F1, alpha subunit [K02111; EC 7.1.2.2, 7.2.2.1]
atpD (HMPREF0675_4303): ATP synthase F1, beta subunit [K02112; EC 7.1.2.2, 7.2.2.1]
atpG (HMPREF0675_4304): ATP synthase F1, gamma subunit [K02115]
atpH (HMPREF0675_4306): ATP synthase F1, delta subunit [K02113]
atpC (HMPREF0675_4302): ATP synthase F1, epsilon subunit [K02114]
atpB (HMPREF0675_4310): ATP synthase F0, A subunit [K02108]
atpF (HMPREF0675_4307): ATP synthase F0, B subunit [K02109]
HMPREF0675_4309: ATP synthase subunit C [K02110]
ppa (HMPREF0675_3303): inorganic diphosphatase [K01507; EC 3.6.1.1]
ppk1 (HMPREF0675_3385): polyphosphate kinase 1 [K00937; EC 2.7.4.1]
ppk2 (HMPREF0675_4248): polyphosphate kinase 2 [K22468; EC 2.7.4.34]

Modules complete in this genome:
NADH:quinone oxidoreductase, prokaryotes (M00144)
Cytochrome bc1 complex respiratory unit (M00151)
Cytochrome c oxidase, prokaryotes (M00155)
F-type ATPase, prokaryotes and chloroplasts (M00157)
